Pantothenate and CoA biosynthesis in Ralstonia pseudosolanacearum GMI1000
Subsystem of Draft network from reut st, a genome-scale metabolic model of Ralstonia pseudosolanacearum GMI1000. It holds 11 reactions and 10 genes.
The model file names no subsystems; reactions are grouped by the subsystem or pathway that their identifiers have in BiGG, VMH, KEGG or MetaCyc, so a group may be only a fragment of its pathway.

1. pantothenate kinase, EC 2.7.1.33
   N R Pantothenoyl L cysteine + ATP → ADP + N R 4' Phosphopantothenoyl Lcysteine + H  (cytosol)
   Genes: RSc0311

2. phosphopantothenoy lcysteine decarboxylase, EC 4.1.1.36
   H + N R 4' Phosphopantothenoyl Lcysteine → Pantetheine 4'_phosphate + CO2  (cytosol)
   Genes: RSc2461

3. pantetheine-phosphate adenylyltransferase, EC 2.7.7.3
   ATP + Pantetheine 4'_phosphate → Diphosphate + Dephospho_CoA  (cytosol)
   Genes: RSc0390

4. dephospho-CoA kinase, EC 2.7.1.24
   ATP + Dephospho_CoA → H + Coenzyme_A + ADP  (cytosol)
   Genes: RSc2828

5. acyl-carrier protein synthase, EC 2.7.8.7
   Coenzyme_A + apoprotein → acyl carrier protein + H + Adenosine 3' 5' bisphosphate  (cytosol)
   Genes: RSc1067

6. pantothenate kinase, EC 2.7.1.33
   ATP + Pantetheine → Pantetheine 4'_phosphate + H + ADP  (cytosol)
   Genes: RSc0311

7. 3-methyl-2-oxobutanoate hydroxymethyltransferase, EC 2.1.2.11
   H2O + 3 Methyl 2 oxobutanoate + 5 10 Methylenetetrahydrofolate → 5 6 7 8 Tetrahydrofolate + 2_Dehydropantoate  (cytosol)
   Genes: RSc2630

8. 2-dehydropantoate 2-reductase, EC 1.1.1.169
   Nicotinamide adenine dinucleotide phosphate _reduced + H + 2_Dehydropantoate → R Pantoate + NADP+  (cytosol)
   Genes: (RSc3361) or (RSc0174) or (no_ortholog)

9. pantothenate synthase, EC 6.3.2.1
   R Pantoate + beta_Alanine + ATP → R Pantothenate + Diphosphate + 2 H + AMP  (cytosol)
   Genes: RSc2387

10. pantothenate kinase, EC 2.7.1.33
   R Pantothenate + ATP → H + D 4' Phosphopantothenate + ADP  (cytosol)
   Genes: RSc0311

11. phosphopantothenat e-cysteine ligase, EC 6.3.2.5
   L_Cysteine + D 4' Phosphopantothenate + CTP → 2 H + N R 4' Phosphopantothenoyl Lcysteine + Diphosphate + CMP  (cytosol)
   Genes: RSc2461

Genes: RSc2387, RSc0390, RSc0311, RSc2461, RSc1067, RSc2828, RSc2630, RSc3361, RSc0174, no_ortholog